Cysteine Metabolism in Oceanobacillus jeddahense S5
Subsystem of EMBL GEMs Oceanobacillus jeddahense S5, a genome-scale metabolic model of Oceanobacillus jeddahense S5. It holds 13 reactions and 21 genes.
The model file names no subsystems; reactions are grouped by the subsystem or pathway that their identifiers have in BiGG, VMH, KEGG or MetaCyc, so a group may be only a fragment of its pathway.

1. Alanyl aminopeptidase (cys-gly), EC 3.4.13.18
   Cys-Gly + H2O -> L-Cysteine + Glycine  (cytosol)
   Genes: WP_040981527.1 or WP_040981607.1 or WP_052400575.1

2. Cysteine synthase  Thiosulfate, EC 2.5.1.47, 2.5.1.49, 4.2.99.8
   O-Acetyl-L-serine + Reduced thioredoxin + Thiosulfate <-> Acetate + L-Cysteine + H+ + Sulfite + Oxidized thioredoxin  (cytosol)
   Genes: WP_040977618.1

3. Cysteine Desulfhydrase, EC 4.4.1.8
   L-Cysteine + H2O -> Hydrogen sulfide + Ammonium + Pyruvate  (cytosol)
   Genes: WP_040978178.1 or WP_040980546.1 or WP_040981109.1

4. Cysteine synthase, EC 2.5.1.65
   O-Acetyl-L-serine + Hydrogen sulfide -> Acetate + L-Cysteine + H+  (cytosol)
   Genes: WP_040978176.1 or WP_040985192.1

5. Cysteine desulfurase
   L-Cysteine -> L-Alanine + Sulfur  (cytosol)
   Genes: WP_040981607.1

6. Cysteine transaminase, EC 2.6.1.3
   2-Oxoglutarate + L-Cysteine <-> L-Glutamate + Mercaptopyruvate  (cytosol)
   Genes: WP_040983145.1

7. Cysteine synthase, EC 2.5.1.47, 2.5.1.65
   O-Acetyl-L-serine + Hydrogen sulfide -> Acetate + L-Cysteine  (cytosol)
   Genes: WP_040977618.1

8. Sulfate adenyltransferase, EC 2.7.7.4
   ATP + GTP + H2O + Sulfate -> Adenosine 5'-phosphosulfate + GDP + Phosphate + Diphosphate  (cytosol)
   Genes: WP_040985101.1

9. Adenylyl-sulfate kinase, EC 2.7.1.25
   Adenosine 5'-phosphosulfate + ATP -> ADP + H+ + 3'-Phosphoadenylyl sulfate  (cytosol)
   Genes: WP_040978337.1 or WP_040978990.1 or WP_040982436.1

10. Phosphoadenylyl-sulfate reductase (thioredoxin), EC 1.8.4.8
   3'-Phosphoadenylyl sulfate + Reduced thioredoxin -> 2 H+ + Adenosine 3',5'-bisphosphate + Sulfite + Oxidized thioredoxin  (cytosol)
   Genes: WP_040978987.1 or WP_040981470.1

11. 3',5'-bisphosphate nucleotidase, EC 3.1.3.7
   H2O + Adenosine 3',5'-bisphosphate -> AMP + Phosphate  (cytosol)
   Genes: WP_040982433.1

12. Serine O-acetyltransferase, EC 2.3.1.30
   Acetyl-CoA + L-Serine <-> O-Acetyl-L-serine + CoA  (cytosol)
   Genes: WP_040979684.1 or WP_040985181.1

13. O-acetyl-L-serine sulfhydrylase, EC 2.5.1.47
   O-Acetyl-L-serine + Thiosulfate -> Acetate + S-Sulfo-L-cysteine  (cytosol)
   Genes: WP_040977618.1 or WP_040980111.1 or WP_040981847.1